Oxidative Phosphorylation in an organism or community that the file does not name
Subsystem of Halomonas_RASTV1 (EnuhBlaise/Halomonas-elongata-Genome-Scale-Model), a genome-scale metabolic model of an organism or community that the file does not name. It holds 35 reactions and 58 genes.
The model file names no subsystems; reactions are grouped by the subsystem or pathway that their identifiers have in BiGG, VMH, KEGG or MetaCyc, so a group may be only a fragment of its pathway.

reaction | equation | compartment | EC | gene rule | PMID
ATPS4rpp: ATP synthase (four protons for one ATP) (periplasm) | ADP [cytosol] + Phosphate [cytosol] + 4 H+ [periplasm] → ATP [cytosol] + 3 H+ [cytosol] + H2O [cytosol] | several | 3.6.3.14 | (fig_6666666_879901_peg_675 and fig_6666666_879901_peg_676 and fig_6666666_879901_peg_677 and fig_6666666_879901_peg_680 and fig_6666666_879901_peg_681) or (fig_6666666_879901_peg_674 and fig_6666666_879901_peg_675 and fig_6666666_879901_peg_676 and fig_6666666_879901_peg_677 and fig_6666666_879901_peg_678 and fig_6666666_879901_peg_679 and fig_6666666_879901_peg_680 and fig_6666666_879901_peg_681) | -
CYTBDpp: Cytochrome oxidase bd (ubiquinol-8: 2 protons) (periplasm) | 2 H+ [cytosol] + 0.5 O2 [cytosol] + Ubiquinol-8 [cytosol] → H2O [cytosol] + Ubiquinone-8 [cytosol] + 2 H+ [periplasm] | several | - | fig_6666666_879901_peg_368 and fig_6666666_879901_peg_369 | -
CYTBO3: Cytochrome oxidase bo3 (ubiquinol-8: 2.5 protons) | 2.5 H+ [cytosol] + 0.5 O2 [cytosol] + Ubiquinol-8 [cytosol] → H2O [cytosol] + Ubiquinone-8 [cytosol] + 2.5 H+ [extracellular space] | several | - | fig_6666666_879901_peg_2217 and fig_6666666_879901_peg_2218 and fig_6666666_879901_peg_2219 and fig_6666666_879901_peg_2220 | -
CYTBO3_4pp: Cytochrome oxidase bo3 (ubiquinol-8: 4 protons) (periplasm) | 4 H+ [cytosol] + 0.5 O2 [cytosol] + Ubiquinol-8 [cytosol] → H2O [cytosol] + Ubiquinone-8 [cytosol] + 4 H+ [periplasm] | several | - | fig_6666666_879901_peg_2220 or (fig_6666666_879901_peg_2217 and fig_6666666_879901_peg_2218) or (fig_6666666_879901_peg_2217 and fig_6666666_879901_peg_2218 and fig_6666666_879901_peg_2219) or (fig_6666666_879901_peg_2217 and fig_6666666_879901_peg_2218 and fig_6666666_879901_peg_2220) or (fig_6666666_879901_peg_2217 and fig_6666666_879901_peg_2218 and fig_6666666_879901_peg_2219 and fig_6666666_879901_peg_2220) | -
G3PD5: Glycerol-3-phosphate dehydrogenase (ubiquinone-8) | Glycerol 3-phosphate + Ubiquinone-8 → Dihydroxyacetone phosphate + Ubiquinol-8 | cytosol | - | fig_6666666_879901_peg_15 or fig_6666666_879901_peg_3185 | -
GLCDpp: Glucose dehydrogenase (ubiquinone-8 as acceptor) (periplasm) | Ubiquinone-8 [cytosol] + D-Glucose [periplasm] + H2O [periplasm] → Ubiquinol-8 [cytosol] + D-Gluconate [periplasm] + H+ [periplasm] | several | - | fig_6666666_879901_peg_2019 or fig_6666666_879901_peg_3337 | -
L_LACD2: L-Lactate dehydrogenase (ubiquinone) | L-Lactate + Ubiquinone-8 → Pyruvate + Ubiquinol-8 | cytosol | 1.1.2.3 | fig_6666666_879901_peg_2591 or fig_6666666_879901_peg_840 | -
NADH5: NADH dehydrogenase (ubiquinone-8 ) | H+ + NADH + Ubiquinone-8 → NAD+ + Ubiquinol-8 | cytosol | - | fig_6666666_879901_peg_1787 or fig_6666666_879901_peg_519 | -
NADPHQR2: NADPH Quinone Reductase (Ubiquinone-8) | H+ + NADPH + Ubiquinone-8 → NADP+ + Ubiquinol-8 | cytosol | - | fig_6666666_879901_peg_1080 or fig_6666666_879901_peg_2386 or fig_6666666_879901_peg_3748 | -
NADTRHD: NAD transhydrogenase | NAD+ + NADPH → NADH + NADP+ | cytosol | 1.6.1.3 | fig_6666666_879901_peg_472 and fig_6666666_879901_peg_473 | -
NO3R1: Nitrate reductase (Ubiquinol-8) | 2 H+ [cytosol] + Nitrate [cytosol] + Ubiquinol-8 [cytosol] → H2O [cytosol] + Nitrite [cytosol] + Ubiquinone-8 [cytosol] + 2 H+ [extracellular space] | several | - | fig_6666666_879901_peg_3820 and fig_6666666_879901_peg_3821 and fig_6666666_879901_peg_3822 and fig_6666666_879901_peg_3823 | -
NTRIR2x: Nitrite Reductase (NADH) | 5 H+ + 3 NADH + Nitrite → 2 H2O + 3 NAD+ + Ammonium | cytosol | 1.7.1.4 | fig_6666666_879901_peg_2113 or fig_6666666_879901_peg_406 or (fig_6666666_879901_peg_2111 and fig_6666666_879901_peg_2112) | -
NO3R1pp: Nitrate reductase (Ubiquinol-8) (periplasm) | 2 H+ [cytosol] + Nitrate [cytosol] + Ubiquinol-8 [cytosol] → H2O [cytosol] + Nitrite [cytosol] + Ubiquinone-8 [cytosol] + 2 H+ [periplasm] | several | - | (fig_6666666_879901_peg_3820 and fig_6666666_879901_peg_3821 and fig_6666666_879901_peg_3822) or (fig_6666666_879901_peg_3820 and fig_6666666_879901_peg_3822 and fig_6666666_879901_peg_3823) or (fig_6666666_879901_peg_3820 and fig_6666666_879901_peg_3821 and fig_6666666_879901_peg_3822 and fig_6666666_879901_peg_3823) | -
QRr | H+ + NADPH + Ubiquinone → NADP+ + Ubiquinol | cytosol | - | fig_6666666_879901_peg_2816 | -
SUCDi: Succinate dehydrogenase (irreversible) | Ubiquinone-8 + Succinate → Fumarate + Ubiquinol-8 | cytosol | - | fig_6666666_879901_peg_3517 and fig_6666666_879901_peg_3518 and fig_6666666_879901_peg_3519 and fig_6666666_879901_peg_3520 | -
THD2: NAD(P) transhydrogenase | NADH [cytosol] + NADP+ [cytosol] + 2 H+ [extracellular space] → 2 H+ [cytosol] + NAD+ [cytosol] + NADPH [cytosol] | several | 1.6.1.1 | fig_6666666_879901_peg_472 and fig_6666666_879901_peg_473 | -
THD2pp: NAD(P) transhydrogenase (periplasm) | NADH [cytosol] + NADP+ [cytosol] + 2 H+ [periplasm] → 2 H+ [cytosol] + NAD+ [cytosol] + NADPH [cytosol] | several | 1.6.1.1 | fig_6666666_879901_peg_472 and fig_6666666_879901_peg_473 | -
TRDR: Thioredoxin reductase (NADPH) | H+ + NADPH + Oxidized thioredoxin → NADP+ + Reduced thioredoxin | cytosol | 1.8.1.9 | fig_6666666_879901_peg_1480 or fig_6666666_879901_peg_2301 or fig_6666666_879901_peg_4059 or (fig_6666666_879901_peg_1480 and fig_6666666_879901_peg_2301) or (fig_6666666_879901_peg_2301 and fig_6666666_879901_peg_2925) | -
CYO1b | 0.5 O2 + 2 Ferrocytochrome c C42H53FeN8O6S2 → H2O + 2 Ferricytochrome c | cytosol | - | (fig_6666666_879901_peg_2797 and fig_6666666_879901_peg_2799 and fig_6666666_879901_peg_2800) or (fig_6666666_879901_peg_2797 and fig_6666666_879901_peg_2798 and fig_6666666_879901_peg_2799 and fig_6666666_879901_peg_2800) or (fig_6666666_879901_peg_315 and fig_6666666_879901_peg_316 and fig_6666666_879901_peg_317 and fig_6666666_879901_peg_318) | -
CYO1_KT: CYO1 KT | 2 H+ [cytosol] + Ubiquinol-8 [cytosol] + 2 Ferricytochrome c [cytosol] → Ubiquinone-8 [cytosol] + 2 H+ [periplasm] + 2 Ferrocytochrome c C42H53FeN8O6S2 [cytosol] | several | - | fig_6666666_879901_peg_3644 and fig_6666666_879901_peg_3645 and fig_6666666_879901_peg_3646 | -
CYTBD2pp: Cytochrome oxidase bd (menaquinol-8: 2 protons) (periplasm) | 2 H+ [cytosol] + Menaquinol 8 [cytosol] + 0.5 O2 [cytosol] → H2O [cytosol] + Menaquinone 8 [cytosol] + 2 H+ [periplasm] | several | - | fig_6666666_879901_peg_1548 and fig_6666666_879901_peg_366 | -
G3PD6: Glycerol-3-phosphate dehydrogenase (menaquinone-8) | Glycerol 3-phosphate + Menaquinone 8 → Dihydroxyacetone phosphate + Menaquinol 8 | cytosol | - | fig_6666666_879901_peg_3185 | -
NO3R2: Nitrate reductase (Menaquinol-8) | 2 H+ [cytosol] + Menaquinol 8 [cytosol] + Nitrate [cytosol] → H2O [cytosol] + Menaquinone 8 [cytosol] + Nitrite [cytosol] + 2 H+ [extracellular space] | several | - | fig_6666666_879901_peg_3820 and fig_6666666_879901_peg_3821 and fig_6666666_879901_peg_3822 and fig_6666666_879901_peg_3823 | -
L_LACD3: L-Lactate dehydrogenase (menaquinone) | L-Lactate + Menaquinone 8 → Menaquinol 8 + Pyruvate | cytosol | 1.1.2.3 | fig_6666666_879901_peg_2591 or fig_6666666_879901_peg_840 | -
NO3R2pp: Nitrate reductase (Menaquinol-8) (periplasm) | 2 H+ [cytosol] + Menaquinol 8 [cytosol] + Nitrate [cytosol] → H2O [cytosol] + Menaquinone 8 [cytosol] + Nitrite [cytosol] + 2 H+ [periplasm] | several | - | (fig_6666666_879901_peg_3820 and fig_6666666_879901_peg_3821 and fig_6666666_879901_peg_3822) or (fig_6666666_879901_peg_3820 and fig_6666666_879901_peg_3822 and fig_6666666_879901_peg_3823) or (fig_6666666_879901_peg_3820 and fig_6666666_879901_peg_3821 and fig_6666666_879901_peg_3822 and fig_6666666_879901_peg_3823) | -
NADH10: NADH dehydrogenase (menaquinone-8 & 0 protons) | H+ + Menaquinone 8 + NADH → Menaquinol 8 + NAD+ | cytosol | - | fig_6666666_879901_peg_1787 or fig_6666666_879901_peg_227 or fig_6666666_879901_peg_519 | -
NADH7: NADH dehydrogenase (menaquinone-8 & 2 protons) | 3 H+ [cytosol] + Menaquinone 8 [cytosol] + NADH [cytosol] → Menaquinol 8 [cytosol] + NAD+ [cytosol] + 2 H+ [extracellular space] | several | 1.6.5.3 | fig_6666666_879901_peg_1787 | -
NADPHQR3: NADPH Quinone Reductase (Menaquinone-8) | H+ + Menaquinone 8 + NADPH → Menaquinol 8 + NADP+ | cytosol | - | fig_6666666_879901_peg_1080 or fig_6666666_879901_peg_227 or fig_6666666_879901_peg_2386 | -
DMSOR2pp: Dimethyl sulfoxide reductase (Demethylmenaquinol 8) (periplasm) | 2-Demethylmenaquinol 8 [cytosol] + Dimethyl sulfoxide [periplasm] → 2-Demethylmenaquinone 8 [cytosol] + Dimethyl sulfide [periplasm] + H2O [periplasm] | several | - | - | -
G3PD7: Glycerol-3-phosphate dehydrogenase (demethylmenaquinone-8) | 2-Demethylmenaquinone 8 + Glycerol 3-phosphate → 2-Demethylmenaquinol 8 + Dihydroxyacetone phosphate | cytosol | 1.1.99.5 | fig_6666666_879901_peg_3185 | -
TETDHpp2: Tetrathionate Dehydrogenase Demethylmenaquinol 8 periplasm | 2-Demethylmenaquinol 8 [cytosol] + Tetrathionate [periplasm] → 2-Demethylmenaquinone 8 [cytosol] + 2 H+ [periplasm] + 2 Thiosulfate [periplasm] | several | - | - | -
NADH8: NADH dehydrogenase (demethylmenaquinone-8 & 2.8 protons) | 2-Demethylmenaquinone 8 [cytosol] + 3.8 H+ [cytosol] + NADH [cytosol] → 2-Demethylmenaquinol 8 [cytosol] + NAD+ [cytosol] + 2.8 H+ [extracellular space] | several | 1.6.5.3 | fig_6666666_879901_peg_1787 | -
TMAOR2pp: Trimethylamine N-oxide reductase (demethylmenaquinol 8) (periplasm) | 2-Demethylmenaquinol 8 [cytosol] + H+ [periplasm] + Trimethylamine N-oxide [periplasm] → 2-Demethylmenaquinone 8 [cytosol] + H2O [periplasm] + Trimethylamine [periplasm] | several | - | - | -
NADH9: NADH dehydrogenase (demethylmenaquinone-8 & 0 protons) | 2-Demethylmenaquinone 8 + H+ + NADH → 2-Demethylmenaquinol 8 + NAD+ | cytosol | - | fig_6666666_879901_peg_1787 or fig_6666666_879901_peg_519 | -
NADPHQR4: NADPH Quinone Reductase (2-Demethylmenaquinone-8) | 2-Demethylmenaquinone 8 + H+ + NADPH → 2-Demethylmenaquinol 8 + NADP+ | cytosol | - | fig_6666666_879901_peg_1080 or fig_6666666_879901_peg_2386 | -

Genes: fig_6666666_879901_peg_675, fig_6666666_879901_peg_676, fig_6666666_879901_peg_677, fig_6666666_879901_peg_680, fig_6666666_879901_peg_681, fig_6666666_879901_peg_674, fig_6666666_879901_peg_678, fig_6666666_879901_peg_679, fig_6666666_879901_peg_2797, fig_6666666_879901_peg_2799, fig_6666666_879901_peg_2800, fig_6666666_879901_peg_2798, fig_6666666_879901_peg_315, fig_6666666_879901_peg_316, fig_6666666_879901_peg_317, fig_6666666_879901_peg_318, fig_6666666_879901_peg_3644, fig_6666666_879901_peg_3645, fig_6666666_879901_peg_3646, fig_6666666_879901_peg_1548, fig_6666666_879901_peg_366, fig_6666666_879901_peg_368, fig_6666666_879901_peg_369, fig_6666666_879901_peg_2217, fig_6666666_879901_peg_2218, fig_6666666_879901_peg_2219, fig_6666666_879901_peg_2220, fig_6666666_879901_peg_15, fig_6666666_879901_peg_3185, fig_6666666_879901_peg_2019, fig_6666666_879901_peg_3337, fig_6666666_879901_peg_2591, fig_6666666_879901_peg_840, fig_6666666_879901_peg_1787, fig_6666666_879901_peg_227, fig_6666666_879901_peg_519, fig_6666666_879901_peg_1080, fig_6666666_879901_peg_2386, fig_6666666_879901_peg_3748, fig_6666666_879901_peg_472, fig_6666666_879901_peg_473, fig_6666666_879901_peg_3820, fig_6666666_879901_peg_3821, fig_6666666_879901_peg_3822, fig_6666666_879901_peg_3823, fig_6666666_879901_peg_2113, fig_6666666_879901_peg_406, fig_6666666_879901_peg_2111, fig_6666666_879901_peg_2112, fig_6666666_879901_peg_2816, fig_6666666_879901_peg_3517, fig_6666666_879901_peg_3518, fig_6666666_879901_peg_3519, fig_6666666_879901_peg_3520, fig_6666666_879901_peg_1480, fig_6666666_879901_peg_2301, fig_6666666_879901_peg_4059, fig_6666666_879901_peg_2925